One subsystem of ModelinRefCondition_fmettrna (SystemsBioinformatics/cbmpy), a genome-scale metabolic model of an organism or community that the file does not name: 11 reactions.
The model file names no subsystems; reactions are grouped by the subsystem or pathway that their identifiers have in BiGG, VMH, KEGG or MetaCyc, so a group may be only a fragment of its pathway.

- ATP [cytosol] + H2O [cytosol] + Fe2+ [periplasm] => ADP [cytosol] + H+ [cytosol] + Phosphate [cytosol] + Fe2+ [cytosol]. iron (II) transport via ABC system (periplasm), no gene assigned.
- ATP [cytosol] + H2O [cytosol] + Co2+ [cytosol] => ADP [cytosol] + H+ [cytosol] + Phosphate [cytosol] + Co2+ [periplasm]. Cobalt (Co+2) ABC transporter (periplasm), no gene assigned.
- ATP [cytosol] + H2O [cytosol] + Sulfate [periplasm] => ADP [cytosol] + H+ [cytosol] + Phosphate [cytosol] + Sulfate [cytosol]. sulfate transport via ABC system (periplasm) (EC 3.6.3.25), no gene assigned.
- H+ [periplasm] + Sodium [cytosol] <=> H+ [cytosol] + Sodium [periplasm]. sodium transport out via proton antiport (cytoplasm to periplasm), no gene assigned.
- ATP [cytosol] + H2O [cytosol] + Phosphate [periplasm] => ADP [cytosol] + H+ [cytosol] + 2 Phosphate [cytosol]. phosphate transport via ABC system (uptake, periplasm) (EC 3.6.3.27), no gene assigned.
- H+ [periplasm] + Ammonium [periplasm] => H+ [cytosol] + Ammonium [cytosol]. ammonia ireversible transport (periplasm), no gene assigned.
- H+ [periplasm] + Calcium [cytosol] => H+ [cytosol] + Calcium [periplasm]. calcium (Ca+2) transport out via proton antiport (periplasm), no gene assigned.
- ATP [cytosol] + H2O [cytosol] + magnesium [periplasm] => ADP [cytosol] + H+ [cytosol] + Phosphate [cytosol] + magnesium [cytosol]. magnesium (+2) transport in via P-type Atpase, no gene assigned.
- ATP [cytosol] + H2O [cytosol] + Molybdate [periplasm] => ADP [cytosol] + H+ [cytosol] + Phosphate [cytosol] + Molybdate [cytosol]. molybdate transport via ABC system (periplasm) (EC 3.6.3.29), no gene assigned.
- ATP [cytosol] + H2O [cytosol] + Zinc [cytosol] => ADP [cytosol] + H+ [cytosol] + Phosphate [cytosol] + Zinc [periplasm]. Zinc (Zn+2) ABC transporter (periplasm) (EC 3.6.3.5), no gene assigned.
- ATP [cytosol] + H2O [cytosol] + Zinc [periplasm] => ADP [cytosol] + H+ [cytosol] + Phosphate [cytosol] + Zinc [cytosol]. zinc (Zn+2) transport via ABC system (periplasm) (EC 3.6.3.5), no gene assigned.

Subsystem: Inorganic Ion Transport and Metabolism